Lysine degradation in Odoribacter splanchnicus
Subsystem of 28118.6 (emmamglass/PATHGENN), a genome-scale metabolic model of Odoribacter splanchnicus. It holds 6 reactions and 8 genes.
The model file names no subsystems; reactions are grouped by the subsystem or pathway that their identifiers have in BiGG, VMH, KEGG or MetaCyc, so a group may be only a fragment of its pathway.
Gene identifiers with a prefix, such as osp:Odosp_3176, appear to be sequence matches in KEGG and can belong to other species.

reaction | equation | compartment | EC | gene rule | PMID
D-2,6-Diaminohexanoic acid 5,6-aminomutase | D-Lysine <=> 2,5-Diaminohexanoate | cytosol | 5.4.3.4 | osp:Odosp_3176 or osp:Odosp_3177 | -
Butanoyl-CoA:acetoacetate CoA-transferase | Acetoacetate + Butyryl-CoA <=> Butyrate + Acetoacetyl-CoA | cytosol | 2.8.3.9 | osp:Odosp_3178 or osp:Odosp_3169 | -
L-3-Aminobutyryl-CoA ammonia-lyase | L-3-Aminobutyryl-CoA => NH3 + Crotonyl-CoA | cytosol | 4.3.1.14 | osp:Odosp_3170 | -
L-Lysine 2,3-aminomutase | L-Lysine <=> L-beta-Lysine | cytosol | 5.4.3.2 | osp:Odosp_3173 or cps:CPS_3603 | -
(3S)-3,6-Diaminohexanoate 5,6-aminomutase | L-beta-Lysine <=> (3S,5S)-3,5-Diaminocaproate | cytosol | 5.4.3.3 | osp:Odosp_3176 or osp:Odosp_3177 | -
L-erythro-3,5-diaminohexanoate:NAD+ oxidoreductase (deaminating) | H2O + NAD + (3S,5S)-3,5-Diaminocaproate <=> (S)-5-Amino-3-oxohexanoate + NADH + NH3 + H+ | cytosol | 1.4.1.11 | osp:Odosp_3172 | -

Genes: osp:Odosp_3176, osp:Odosp_3177, osp:Odosp_3178, osp:Odosp_3169, osp:Odosp_3172, osp:Odosp_3170, osp:Odosp_3173, cps:CPS_3603